Lysine biosynthesis in Ligilactobacillus salivarius
Subsystem of Lactobacillus salivarius strain CCuG47171 (Tjmoutinho/Lactobacillus), a genome-scale metabolic model of Ligilactobacillus salivarius. It holds 7 reactions and 4 genes.
The model file names no subsystems; reactions are grouped by the subsystem or pathway that their identifiers have in BiGG, VMH, KEGG or MetaCyc, so a group may be only a fragment of its pathway.

1. N6-Acetyl-LL-2,6-diaminoheptanedioate amidohydrolase, EC 3.5.1.47
   H2O + N-acetyl-LL-2,6-diaminopimelate <=> Acetate + LL-2,6-Diaminopimelate  (cytosol)
   Genes: 1624__SBML_DOT=SBML_DOT__peg_._1681

2. LL-2,6-Diaminoheptanedioate 2-epimerase, EC 5.1.1.7
   LL-2,6-Diaminopimelate <=> meso-2,6-Diaminopimelate  (cytosol)
   Genes: 1624__SBML_DOT=SBML_DOT__peg_._2028

3. meso-2,6-diaminoheptanedioate carboxy-lyase (L-lysine-forming), EC 4.1.1.20
   H+ + meso-2,6-Diaminopimelate <=> CO2 + L-Lysine  (cytosol)
   Genes: 1624__SBML_DOT=SBML_DOT__peg_._90

4. UDP-N-acetylmuramoyl-L-alanyl-D-glutamate:(L)-meso-2,6-diaminoheptanedioate gamma-ligase (ADP-forming), EC 6.3.2.13
   ATP + meso-2,6-Diaminopimelate + UDP-N-acetylmuramoyl-L-alanyl-D-glutamate => ADP + Phosphate + H+ + UDP-N-acetylmuramoyl-L-alanyl-D-gamma-glutamyl-meso-2-6-diaminopimelate  (cytosol)

5. UDP-N-acetylmuramoyl-L-alanyl-D-glutamyl-meso-2,6-diaminoheptanedioate:D-alanyl-D-alanine ligase(ADP-forming), EC 6.3.2.10, 6.3.2.15
   ATP + Ala-Ala + UDP-N-acetylmuramoyl-L-alanyl-D-gamma-glutamyl-meso-2-6-diaminopimelate => ADP + Phosphate + H+ + UDP-N-acetylmuramoyl-L-alanyl-D-glutamyl-6-carboxy-L-lysyl-D-alanyl- D-alanine  (cytosol)

6. rxn03012, EC 3.5.99.-
   L-2-Amino-6-oxopimelate => H2O + H+ + tetrahydrodipicolinate  (cytosol)

7. Acetyl-CoA:L-2,3,4,5-tetrahydrodipicolinate N2-acetyltransferase, EC 2.3.1.89
   H2O + Acetyl-CoA + tetrahydrodipicolinate <=> CoA + L-2-Acetamido-6-oxopimelate  (cytosol)
   Genes: 1624__SBML_DOT=SBML_DOT__peg_._1680